AGORA2 Staphylococcus aureus M0330, a genome-scale metabolic model of Staphylococcus aureus M0330: subsystems with one or two reactions

1. Salicylate hydroxylase (EC 1.14.13.1)
   1-Hydroxy-2-naphthoate + 2 H+ + NADH + O2 => 1,2-Naphthalenediol + CO2 + H2O + NAD+  (cytosol)
   Genes: SYM_RS05255
2. salicylate,NADH:oxygen oxidoreductase (1-hydroxylating, decarboxylating), EC 1.14.13.1
   H+ + NADH + O2 + Salicylic acid, o-Hydroxybenzoic acid => Catechol + CO2 + H2O + NAD+  (cytosol)
   Genes: SYM_RS05255
Subsystem: Polycyclic aromatic hydrocarbon degradation

1. 4-oxalocrotonate tautomerase, EC 5.3.2.6
   2-Hydroxymuconate <=> 4-Oxalocrotonate  (cytosol)
   Genes: SYM_RS13775
Subsystem: Benzoate degradation

1. 4-Hydroxy-L-threonine synthase, EC 4.2.3.1
   H2O + O-Phospho-4-hydroxy-L-threonine => 4-Hydroxy-L-threonine + phosphate  (cytosol)
   Genes: SYM_RS13615
2. Pyridoxine biosynthesis glutamine amidotransferase, EC 2.4.2.-
   Glyceraldehyde 3-phosphate + L-glutamine + D-ribulose 5-phosphate(2-) => L-glutamate + 3 H2O + H+ + phosphate + Pyridoxal 5-phosphate  (cytosol)
   Genes: SYM_RS09720 or SYM_RS09715
Subsystem: Vitamin B6 metabolism

1. 4-Nitrophenyl phosphate phosphohydrolase, EC 3.1.3.1, 3.1.3.2, 3.1.3.41
   4-nitrophenyl phosphate(2-) + H2O => H+ + phosphate + 4-Hydroxynitrobenzene, p-Nitrophenol  (cytosol)
   Genes: SYM_RS06850
2. Acylamide aminohydrolase, EC 3.5.1.4
   Benzamide + H2O => benzoate + Ammonium  (cytosol)
   Genes: SYM_RS17120
Subsystem: Aminobenzoate degradation

1. D-arabino-3-Hexulose 6-phosphate formaldehyde-lyase, EC 4.1.2.43
   formaldehyde + D-ribulose 5-phosphate(2-) <=> D-arabino-6-Phospho-hex-3-ulose  (cytosol)
   Genes: SYM_RS09970
2. 6-phospho-3-hexuloisomerase, EC 5.3.1.27
   D-arabino-6-Phospho-hex-3-ulose <=> D-Fructose 6-phosphate  (cytosol)
   Genes: SYM_RS09975
Subsystem: Methane metabolism

1. Cytochrome Cbb3 oxidase (Ubiquinol), EC 1.10.3.10
   4 H+ [cytosol] + 0.5 O2 [cytosol] + Ubiquinol-8 [cytosol] => H2O [cytosol] + 4 H+ [extracellular space] + Ubiquinone-8 [cytosol]
   Genes: 1157023.3.1645_10.peg or 1157023.3.1646_9.peg or 1157023.3.1647_11.peg or 1157023.3.1648_12.peg
2. Inorganic Diphosphatase, EC 3.6.1.1
   H2O + Diphosphate => H+ + 2 phosphate  (cytosol)
   Genes: SYM_RS16680
Subsystem: Oxidative phosphorylation

1. glutamyl-tRNA reductase, EC 1.2.1.70
   L-Glutamyl-tRNA(Glu) + H+ + NADPH => L-Glutamate 1-semialdehyde + NADP+ + tRNA (Glu)  (cytosol)
   Genes: SYM_RS15275
2. Glutamyl-tRNA synthetase, EC 6.1.1.17
   ATP + L-glutamate + tRNA (Glu) => AMP + L-Glutamyl-tRNA(Glu) + Diphosphate  (cytosol)
   Genes: SYM_RS09760
Subsystem: tRNA Charging

1. Carboxylic Acid Dissociation, EC 4.2.1.1
   CO2 + H2O <=> H+ + Bicarbonate  (cytosol)
Subsystem: Miscellaneous

1. Cystathionine Gamma-Lyase, EC 4.4.1.1
   H2O + selenomethionine <=> 2-Oxobutanoate + Methaneselenol + Ammonium  (cytosol)
   Genes: 1157023.3.1072.peg
Subsystem: Selenoamino acid metabolism

1. isochorismatase, EC 3.3.2.1
   H2O + Isochorismate => 2,3-Dihydro-2,3-dihydroxybenzoate + Pyruvate  (cytosol)
   Genes: SYM_RS06940
Subsystem: Biosynthesis of siderophore group nonribosomal peptides

1. nitric oxide dioxygenase, EC 1.14.12.17
   NADH + 2 Nitric oxide + 2 O2 => H+ + NAD+ + 2 Nitrate  (cytosol)
   Genes: 1157023.3.879_88.peg
2. nitric oxide dioxygenase, EC 1.14.12.17
   NADPH + 2 Nitric oxide + 2 O2 => H+ + NADP+ + 2 Nitrate  (cytosol)
   Genes: 1157023.3.879_88.peg
Subsystem: Nitrogen metabolism

1. RE1944, EC 2.3.1.65
   ATP + Lipoate <=> lipoyl-AMP(1-) + Diphosphate  (cytosol)
   Genes: SYM_RS08805 or SYM_RS12115
Subsystem: Lipoate metabolism

1. sulfite reductase (NADPH2), EC 1.8.1.2
   5 H+ + 3 NADPH + Sulfite => 3 H2O + Hydrogen sulfide + 3 NADP+  (cytosol)
   Genes: 1157023.3.562_15.peg
2. Thioredoxin reductase (EC 1.8.1.9)
   H+ + NADPH + Oxidized thioredoxin <=> NADP+ + Reduced thioredoxin  (cytosol)
   Genes: SYM_RS05590 or SYM_RS14335 or SYM_RS10925
Subsystem: Sulfur metabolism

1. Peptide-methionine thioredoxin-disulfide S-oxidoreductase
   H2O + Peptide-L-methionine + Oxidized thioredoxin <=> Peptide-L-methionine (R)-S-oxide + Reduced thioredoxin  (cytosol)
   Genes: SYM_RS14070
Subsystem: Others